AGORA2 Acinetobacter calcoaceticus NIPH 13: Arginine and proline metabolism
Organism: Acinetobacter calcoaceticus NIPH 13
37 reactions and 62 genes.

- 1-Pyrroline-4-hydroxy-2-carboxylate + Water + proton <=> 2,5-Dioxopentanoate + Ammonium in the cytosol. 1-Pyrroline-4-hydroxy-2-carboxylate aminohydrolase (decyclizing) (EC 3.5.4.22), encoded by F997_RS05305. MetaNetX MNXR93752.
- 5-Deoxyadenosine + Water => 5-deoxyribose + Adenine in the cytosol. 5-deoxyadenosine nuclosidase, no gene assigned.
- N-acetyl-L-glutamate(2-) + ATP => N-acetyl-L-gamma-glutamyl phosphate(3-) + ADP in the cytosol. acetylglutamate kinase (EC 2.7.2.8), encoded by 1217654.3.1468_19_1.peg. MetaNetX MNXR382.
- N(2)-acetyl-L-ornithine + 2-Oxoglutarate <=> 2-acetamido-5-oxopentanoate + L-glutamate in the cytosol. acetylornithine transaminase (EC 2.6.1.11), encoded by 1217654.3.2882_7.peg. MetaNetX MNXR30610.
- ATP + L-glutamate => ADP + L-Glutamate 5-phosphate in the cytosol. glutamate 5-kinase (EC 2.7.2.11), encoded by 1217654.3.3456.peg. MetaNetX MNXR32778.
- L-Glutamate 5-phosphate + proton + Nicotinamide adenine dinucleotide phosphate - reduced <=> L-Glutamate 5-semialdehyde + Nicotinamide adenine dinucleotide phosphate + hydrogenphosphate in the cytosol. Glutamate-5-semialdehyde dehydrogenase, reversible (EC 1.2.1.41), encoded by 1217654.3.1305.peg. MetaNetX MNXR2454.
- 2-Oxocarboxylate + Ornithine <=> L-Glutamate 5-semialdehyde + proton + L-2-Amino acid in the cytosol. L-Ornithine:2-oxo-acid aminotransferase, encoded by WP_035361125.1.
- 2-Oxoglutarate + Ornithine <=> 3,4-Dihydro-2H-Pyrrole-2-carboxylate + L-glutamate + Water + proton in the cytosol. L-ornithine:2-oxoglutarate aminotransferase, encoded by WP_035361125.1.
- S-Adenosyl-L-methionine + proton => S-Adenosylmethioninamine + Carbon dioxide in the cytosol. Adenosylmethionine Decarboxylase (EC 4.1.1.50), no gene assigned. Rhea 15984; KEGG R00178; MetaNetX MNXR95455.
- 4-Aminobutanoate + L-arginine <=> 4-Guanidinobutanoate + Ornithine in the cytosol. L-Arginine:glycine amidinotransferase, encoded by F997_RS15235 or WP_004643200.1.
- Ornithine => Ammonium + L-proline in the cytosol. ornithine cyclodeaminase (EC 4.3.1.12), encoded by 1217654.3.2985.peg or 1217654.3.3368.peg. MetaNetX MNXR83536.
- Nicotinamide adenine dinucleotide phosphate + L-proline <=> 1-Pyrroline-5-carboxylate + 2 proton + Nicotinamide adenine dinucleotide phosphate - reduced in the cytosol. L-ProlineNADP+ 5-oxidoreductase (EC 1.5.1.2), encoded by F997_RS07225 or F997_RS10115 or WP_004642066.1 or WP_003655064.1. MetaNetX MNXR7299.
- Nicotinamide adenine dinucleotide + L-proline => 1-Pyrroline-5-carboxylate + 2 proton + Nicotinamide adenine dinucleotide - reduced in the cytosol. L-ProlineNAD+ 5-Oxidoreductase (EC 1.5.1.2, 1.5.99.8), encoded by WP_004642066.1 or WP_003655064.1 or F997_RS10115 or F997_RS07225. Rhea 14108; KEGG R01248; MetaNetX MNXR102303.
- Flavin adenine dinucleotide oxidized + L-proline => 1-Pyrroline-5-carboxylate + Flavin adenine dinucleotide reduced + proton in the cytosol. Proline Dehydrogenase (EC 1.5.-.-, 1.5.99.8), encoded by F997_RS12345. KEGG R10507; MetaNetX MNXR103187.
- 2-Oxoglutarate + Ornithine => L-Glutamate 5-semialdehyde + L-glutamate in the cytosol. ornithine transaminase (EC 2.6.1.13), encoded by WP_035361125.1. MetaNetX MNXR32050.
- L-arginine + Water => L-citrulline + Ammonium in the cytosol. Arginine deiminase (EC 3.5.3.6), no gene assigned. MetaNetX MNXR81722.
- L-arginine <=> D-arginine in the cytosol. Arginine racemase, encoded by F997_RS00815 or F997_RS05725.
- L-arginine + Succinyl-CoA => Coenzyme A + proton + N2-Succinyl-L-arginine in the cytosol. Arginine succinyltransferase (EC 2.3.1.109), encoded by WP_004641951.1 or F997_RS02265 or WP_004639624.1 or F997_RS09590. MetaNetX MNXR879.
- 2 Water + 2 proton + N2-Succinyl-L-arginine => Carbon dioxide + 2 Ammonium + N2-Succinyl-L-ornithine in the cytosol. Succinylarginine dihydrolase (EC 2.6.1.69), encoded by F997_RS02255 or WP_003653731.1. MetaNetX MNXR84149.
- 2-Oxoglutarate + N2-Succinyl-L-ornithine => L-glutamate + N2-Succinyl-L-glutamate 5-semialdehyde in the cytosol. Succinylornithine transaminase (EC 2.6.1.81), encoded by F997_RS02270 or F997_RS09585. MetaNetX MNXR32423.
- Water + Nicotinamide adenine dinucleotide + N2-Succinyl-L-glutamate 5-semialdehyde => 2 proton + Nicotinamide adenine dinucleotide - reduced + N2-Succinyl-L-glutamate in the cytosol. Succinylglutamic semialdehyde dehydrogenase (EC 1.2.1.71), encoded by F997_RS02260. MetaNetX MNXR4831.
- Water + N2-Succinyl-L-glutamate => L-glutamate + Succinate in the cytosol. Succinylglutamate desuccinylase (EC 3.5.1.96), encoded by (F997_RS02250 or WP_004639618.1) or (WP_004639618.1 or F997_RS02250). MetaNetX MNXR32394.
- ATP + Carbon dioxide + Ammonium <=> ADP + Carbamoyl phosphate + 2 proton in the cytosol. Carbamate kinase (EC 2.7.2.2), no gene assigned. MetaNetX MNXR81878.
- N(2)-acetyl-L-ornithine + Carbamoyl phosphate => N-Acetyl-L-citrulline + hydrogenphosphate in the cytosol. N-acetylornithine carbamoyltransferase (EC 2.1.3.9), encoded by WP_004642589.1 or F997_RS12305. MetaNetX MNXR8742.
- creatinine + Water + proton <=> N-Methylhydantoin + Ammonium in the cytosol. Creatinine iminohydrolase, encoded by WP_003653698.1 or F997_RS03655 or F997_RS02120.
- 1,5-Diaminopentane + Water + O2 => 5-Aminopentanal + Hydrogen peroxide + Ammonium in the cytosol. Diamine oxidase, encoded by WP_051064728.1.
- 2-Oxoglutarate + erythro-4-hydroxy-L-glutamate(1-) => 4-hydroxy-2-oxoglutarate(2-) + L-glutamate in the cytosol. L-Erythro-4-Hydroxyglutamate:2-Oxoglutarate Aminotransferase (EC 2.6.1.1), encoded by F997_RS11745 or F997_RS03890 or F997_RS03560 or F997_RS05270 or F997_RS17445 or F997_RS11995 or F997_RS11315. MetaNetX MNXR33771.
- 4-hydroxy-2-oxoglutarate(2-) <=> glyoxylate + Pyruvate in the cytosol. 2-dehydro-3-deoxy-phosphogluconate aldolase (EC 4.1.2.14), encoded by (F997_RS06635 and F997_RS06635) or F997_RS06635. MetaNetX MNXR1487.
- gamma-glutamyl-gamma-butyraldehyde + Water + Nicotinamide adenine dinucleotide phosphate <=> gamma-glutamyl-gamma aminobutyric acid + 2 proton + Nicotinamide adenine dinucleotide phosphate - reduced in the cytosol. gamma-glutamyl-gamma aminobutyric acid dehydrogenase (EC 1.2.1.-), encoded by F997_RS06345 or asd. MetaNetX MNXR2598.
- gamma-glutamyl-gamma-butyraldehyde + Water + Nicotinamide adenine dinucleotide <=> gamma-glutamyl-gamma aminobutyric acid + 2 proton + Nicotinamide adenine dinucleotide - reduced in the cytosol. Gamma-glutamyl-gamma aminobutyric acid dehydrogenase, NAD (EC 1.2.1.-), encoded by F997_RS06345 or asd. MetaNetX MNXR85589.
- S-Adenosyl-L-methionine + [Myeline basic protein] L-arginine <=> S-Adenosyl-L-homocysteine + proton + [Myeline basic protein] N(omega)-methyl-L-arginine in the cytosol. S-Adenosyl-L-methionine:[myelin-basic-protein]-arginine N-omega methyltransferase, encoded by WP_004641762.1.
- Water + N-methylputrescinium(2+) + O2 => 4-Methylaminobutanal + Hydrogen peroxide + Ammonium in the cytosol. N-Methylputrescine Hydrolase, encoded by WP_051064728.1.
- 5-Methylthioadenosine + Water => 5-Methylthio-D-ribose + Adenine in the cytosol. methylthioadenosine nucleosidase (EC 3.2.2.16), encoded by (F997_RS04340 or F997_RS07965) and (F997_RS04340 or F997_RS07965). MetaNetX MNXR3638.
- trans-4-hydroxy-L-proline + Flavin adenine dinucleotide oxidized <=> L-1-Pyrroline-3-hydroxy-5-carboxylate + Flavin adenine dinucleotide reduced + proton in the cytosol. Proline dehydrogenase (trans-4-Hydroxy-L-proline) (EC 1.5.99.8), encoded by F997_RS12345. MetaNetX MNXR85051.
- ATP + Bicarbonate + Urea => ADP + Allophanate + proton + hydrogenphosphate in the cytosol. Urea:carbon-dioxide ligase (ADP-forming), irreversible, encoded by WP_004642304.1 or F997_RS11115.
- Allophanate + Water + 3 proton => 2 Carbon dioxide + 2 Ammonium in the cytosol. allophanate hydrolase (EC 3.5.1.54), encoded by (F997_RS11135 or WP_004642310.1) or (F997_RS11035 and F997_RS11035). MetaNetX MNXR81667.
- Water + 2 proton + Urea => Carbon dioxide + 2 Ammonium in the cytosol. urease (EC 3.5.1.5), encoded by (F997_RS09120 and F997_RS09115 and F997_RS09125) or ((ureG or F997_RS09140) and (WP_004641819.1 or F997_RS09130) and (WP_035360808.1 or F997_RS09110) and F997_RS09135). MetaNetX MNXR84402.